One subsystem of Path2Models BMID000000140888, a genome-scale metabolic model of Cyanothece sp. (strain PCC 7425 / ATCC 29141): 26 reactions and 50 genes.
The model assigns no subsystems; reactions are grouped by the KEGG pathway of their KEGG reaction, so a group may be only a fragment of its pathway. Arrows are two-way because the pipeline did not curate directions.

reaction | equation | compartment | EC | gene rule | PMID
10-Formyltetrahydrofolate:L-methionyl-tRNA N-formyltransferase | (6S)-5,6,7,8-tetrahydrofolate + N-formylmethionyl-tRNA(fMet) <=> 10-formyltetrahydrofolate(2-) + Met-tRNA(Met) | intracellular | 2.1.2.9 | Cyan7425_3948 | -
L-Methionine:tRNAMet ligase (AMP-forming) | H(+) + diphosphate(3-) + AMP + Met-tRNA(Met) <=> ATP + L-methionine zwitterion + tRNA(Met) | intracellular | 6.1.1.10 | Cyan7425_3334 or MetaCyc_GJDE_3164_MONOMER | -
L-Cysteine:tRNA(Cys) ligase (AMP-forming) | H(+) + ATP + L-cysteine zwitterion + tRNA(Cys) <=> diphosphate(3-) + AMP + L-cysteinyl-tRNA(Cys) | intracellular | 6.1.1.16 | Cyan7425_5208 or MetaCyc_GJDE_5054_MONOMER | -
L-glutamate:tRNA(Glu) ligase (AMP-forming) | ATP + L-glutamate + tRNA(Glu) <=> diphosphate(3-) + AMP + L-glutamyl-tRNA(Glu) | intracellular | 6.1.1.17, 6.1.1.24 | Cyan7425_3196 or MetaCyc_GJDE_3026_MONOMER | -
Glu-tRNA(Gln):L-glutamine amido-ligase(ADP-forming) | H2O + ATP + L-glutamine zwitterion + L-glutamyl-tRNA(Glu) <=> 2 H(+) + ADP + L-glutamate + Gln-tRNA(Gln) + phosphate | intracellular | 6.3.5.7 | Cyan7425_0551 or Cyan7425_1438 or Cyan7425_2535 or MetaCyc_GJDE_358_MONOMER or MetaCyc_GJDE_1255_MONOMER | -
L-Glutamine:tRNA(Gln) ligase (AMP-forming) | H(+) + diphosphate(3-) + AMP + Gln-tRNA(Gln) <=> ATP + L-glutamine zwitterion + tRNA(Gln) | intracellular | 6.1.1.18 | - | -
Asp-tRNA(Asn):L-glutamine amido-ligase (ADP-forming) | H2O + ATP + L-glutamine zwitterion + L-aspartyl-tRNA(Asn) <=> 2 H(+) + ADP + L-glutamate + Asn-tRNA(Asn) + phosphate | intracellular | 6.3.5.6 | Cyan7425_0551 or Cyan7425_1438 or Cyan7425_2535 or MetaCyc_GJDE_358_MONOMER | -
L-Asparagine:tRNA(Asn) ligase (AMP-forming) | H(+) + diphosphate(3-) + AMP + Asn-tRNA(Asn) <=> L-asparagine zwitterion + ATP + tRNA(Asn) | intracellular | 6.1.1.22 | Cyan7425_3921 or MetaCyc_GJDE_3761_MONOMER | -
L-Aspartate:tRNAAsp ligase (AMP-forming) | ATP + L-aspartate(1-) + tRNA(Asn) <=> diphosphate(3-) + AMP + L-aspartyl-tRNA(Asn) | intracellular | 6.1.1.-, 6.1.1.23 | MetaCyc_GJDE_3761_MONOMER | -
L-Aspartate:tRNA(Asp) ligase (AMP-forming) | ATP + L-aspartate(1-) + tRNA(Asp) <=> diphosphate(3-) + AMP + L-aspartyl-tRNA(Asn) | intracellular | 6.1.1.12, 6.1.1.23 | Cyan7425_0961 or MetaCyc_GJDE_776_MONOMER | -
L-Isoleucine:tRNA(Ile) ligase (AMP-forming) | H(+) + diphosphate(3-) + AMP + L-isoleucyl-tRNA(Ile) <=> L-isoleucine zwitterion + ATP + tRNA(Ile) | intracellular | 6.1.1.5 | Cyan7425_3114 or MetaCyc_GJDE_2942_MONOMER | -
L-Histidine:tRNA(His) ligase (AMP-forming) | H(+) + diphosphate(3-) + AMP + L-histidyl-tRNA(His) <=> L-histidine zwitterion + ATP + tRNA(His) | intracellular | 6.1.1.21 | Cyan7425_1257 or MetaCyc_GJDE_1074_MONOMER or MetaCyc_GJDE_3739_MONOMER | -
L-Phenylalanine:tRNA(Ala) ligase (AMP-forming) | H(+) + diphosphate(3-) + AMP + L-phenylalanyl-tRNA(Phe) <=> ATP + tRNA(Phe) + L-phenylalanine | intracellular | 6.1.1.20 | Cyan7425_0396 or Cyan7425_3303 or MetaCyc_GJDE_3133_MONOMER or MetaCyc_GJDE_201_MONOMER | -
L-Arginine:tRNA(Arg) ligase (AMP-forming) | 2 H(+) + diphosphate(3-) + AMP + Arg-tRNA(Arg) <=> ATP + L-argininium(1+) + tRNA(Arg) | intracellular | 6.1.1.19 | Cyan7425_3671 or MetaCyc_GJDE_3509_MONOMER | -
glycine:tRNA(Gly) ligase (AMP-forming) | H(+) + diphosphate(3-) + AMP + glycyl-tRNA(Gly) <=> glycine + ATP + tRNA(Gly) | intracellular | 6.1.1.14 | Cyan7425_2056 or Cyan7425_4587 or MetaCyc_GJDE_1885_MONOMER or MetaCyc_GJDE_1877_MONOMER or MetaCyc_GJDE_4433_MONOMER | -
L-Serine:tRNA(Ser) ligase (AMP-forming) | H(+) + diphosphate(3-) + AMP + L-seryl-tRNA(Ser) <=> ATP + L-serine + tRNA(Ser) | intracellular | 6.1.1.11 | Cyan7425_4645 or MetaCyc_GJDE_4491_MONOMER | -
L-serine:tRNASec ligase (AMP-forming) | H(+) + ATP + L-serine + tRNA(Sec) <=> diphosphate(3-) + AMP + L-seryl-tRNA(Sec) | intracellular | 6.1.1.11 | Cyan7425_4645 or MetaCyc_GJDE_4491_MONOMER | -
L-Valine:tRNAVal ligase (AMP-forming) | H(+) + diphosphate(3-) + AMP + L-valyl-tRNA(Val) <=> L-valine zwitterion + ATP + tRNA(Val) | intracellular | 6.1.1.9 | Cyan7425_1070 or MetaCyc_GJDE_886_MONOMER | -
L-Alanine:tRNA(Ala) ligase (AMP-forming) | H(+) + diphosphate(3-) + AMP + Ala-tRNA(Ala) <=> ATP + L-alanine zwitterion + tRNA(Ala) | intracellular | 6.1.1.7 | Cyan7425_0658 or MetaCyc_GJDE_464_MONOMER | -
L-Lysine:tRNALys ligase (AMP-forming) | H(+) + ATP + L-lysinium(1+) + MNXM95609 <=> diphosphate(3-) + AMP + L-lysyl-tRNA(Lys) | intracellular | 6.1.1.6 | Cyan7425_0384 or MetaCyc_GJDE_189_MONOMER | -
L-Leucine:tRNA(Leu) ligase (AMP-forming) | H(+) + diphosphate(3-) + AMP + Leu-tRNA(Leu) <=> L-leucine zwitterion + ATP + tRNA(Leu) | intracellular | 6.1.1.4 | Cyan7425_3031 or MetaCyc_GJDE_2858_MONOMER | -
L-Threonine:tRNA(Thr) ligase (AMP-forming) | H(+) + diphosphate(3-) + AMP + L-threonyl-tRNA(Thr) <=> L-threonine zwitterion + ATP + tRNA(Thr) | intracellular | 6.1.1.3 | Cyan7425_0387 or MetaCyc_GJDE_192_MONOMER | -
L-Tryptophan -tRNA(Trp) ligase (AMP-forming) | H(+) + diphosphate(3-) + AMP + L-tryptophyl-tRNA(Trp) <=> ATP + tRNA(Trp) + L-tryptophan zwitterion | intracellular | 6.1.1.2 | Cyan7425_4238 or MetaCyc_GJDE_4083_MONOMER | -
L-Tyrosine:tRNA(Tyr) ligase (AMP-forming) | H(+) + diphosphate(3-) + AMP + L-tyrosyl-tRNA(Tyr) <=> ATP + L-tyrosine zwitterion + tRNA(Tyr) | intracellular | 6.1.1.1 | Cyan7425_0857 or MetaCyc_GJDE_670_MONOMER | -
L-proline:tRNA(Pro) ligase (AMP-forming) | H(+) + diphosphate(3-) + AMP + L-prolyl-tRNA(Pro) <=> L-proline + ATP + tRNA(Pro) | intracellular | 6.1.1.15 | Cyan7425_1354 or MetaCyc_GJDE_1170_MONOMER | -
L-Glutamate:tRNA(Gln) ligase (AMP-forming) | H(+) + ATP + tRNA(Gln) + L-glutamate <=> diphosphate(3-) + AMP + L-glutamyl-tRNA(Glu) | intracellular | 6.1.1.24 | MetaCyc_GJDE_3026_MONOMER | -

Genes: Cyan7425_3948, Cyan7425_3196, MetaCyc_GJDE_3026_MONOMER, Cyan7425_3114, MetaCyc_GJDE_2942_MONOMER, Cyan7425_3921, MetaCyc_GJDE_3761_MONOMER, Cyan7425_1257, MetaCyc_GJDE_1074_MONOMER, MetaCyc_GJDE_3739_MONOMER, Cyan7425_0396, Cyan7425_3303, MetaCyc_GJDE_3133_MONOMER, MetaCyc_GJDE_201_MONOMER, Cyan7425_3671, MetaCyc_GJDE_3509_MONOMER, Cyan7425_5208, MetaCyc_GJDE_5054_MONOMER, Cyan7425_2056, Cyan7425_4587, MetaCyc_GJDE_1885_MONOMER, MetaCyc_GJDE_1877_MONOMER, MetaCyc_GJDE_4433_MONOMER, Cyan7425_0961, MetaCyc_GJDE_776_MONOMER, Cyan7425_4645, MetaCyc_GJDE_4491_MONOMER, Cyan7425_3334, MetaCyc_GJDE_3164_MONOMER, Cyan7425_1070, MetaCyc_GJDE_886_MONOMER, Cyan7425_0658, MetaCyc_GJDE_464_MONOMER, Cyan7425_0384, MetaCyc_GJDE_189_MONOMER, Cyan7425_3031, MetaCyc_GJDE_2858_MONOMER, Cyan7425_0387, MetaCyc_GJDE_192_MONOMER, Cyan7425_4238, MetaCyc_GJDE_4083_MONOMER, Cyan7425_0857, MetaCyc_GJDE_670_MONOMER, Cyan7425_1354, MetaCyc_GJDE_1170_MONOMER, Cyan7425_0551, Cyan7425_1438, Cyan7425_2535, MetaCyc_GJDE_358_MONOMER, MetaCyc_GJDE_1255_MONOMER

Subsystem: Aminoacyl-tRNA biosynthesis